One subsystem of ScoHomology (Salb-GEM), a genome-scale metabolic model of Streptomyces albus J1074: 39 reactions and 23 genes.
The model file names no subsystems; reactions are grouped by the subsystem or pathway that their identifiers have in BiGG, VMH, KEGG or MetaCyc, so a group may be only a fragment of its pathway.

- 3-Oxohexanoyl-CoA + CoA -> Acetyl-CoA + Butanoyl-CoA in the cytoplasm. acetyl-CoA C-acyltransferase (butanoyl-CoA) (r) (EC 2.3.1.16), encoded by AGI86621.1 or AGI86704.1 or AGI88533.1 or AGI87165.1 or AGI88533.1 or AGI86621.1 or AGI87827.1 or AGI88533.1 or AGI86621.1 or AGI87165.1 or AGI88365.1 or AGI88533.1. Included by getModelFromHomology
- 2 Acetyl-CoA <-> Acetoacetyl-CoA + CoA in the cytoplasm. acetyl-CoA C-acetyltransferase (EC 2.3.1.9), encoded by AGI88365.1 or AGI88533.1 or AGI89921.1 or AGI86704.1 or AGI87827.1 or AGI86621.1 or AGI86704.1 or AGI88533.1 or AGI86621.1 or AGI86704.1 or AGI88533.1. Included by getModelFromHomology
- Acetoacetyl-CoA + H+ + NADH <-> (S)-3-Hydroxybutanoyl-CoA + NAD+ in the cytoplasm. 3-hydroxyacyl-CoA dehydrogenase (acetoacetyl-CoA) (EC 1.1.1.35), encoded by AGI86703.1 or AGI86856.1 or AGI87841.1 or AGI88535.1 or AGI91557.1. Included by getModelFromHomology
- (S)-3-Hydroxybutanoyl-CoA <-> Crotonoyl-CoA + H2O in the cytoplasm. 3-hydroxyacyl-CoA dehydratase (3-hydroxybutanoyl-CoA) (EC 4.2.1.17), encoded by AGI86703.1 or AGI88643.1. Included by getModelFromHomology
- Crotonoyl-CoA + FADH2 -> Butanoyl-CoA + FAD in the cytoplasm. acyl-CoA dehydrogenase (butanoyl-CoA) (EC 1.3.8.7), encoded by AGI91450.1 or AGI86705.1 or AGI90546.1 or AGI86705.1 or AGI90546.1. Included by getModelFromHomology
- 3-Oxooctadecanoyl-CoA + CoA <-> Acetyl-CoA + Palmitoyl-CoA (n-C16:0CoA) in the cytoplasm. acetyl-CoA acyltransferase (hexadecanoyl-CoA) (r) (EC 2.3.1.16), encoded by AGI86621.1 or AGI86704.1 or AGI88533.1 or AGI87165.1 or AGI88533.1 or AGI86621.1 or AGI87827.1 or AGI88533.1 or AGI86621.1 or AGI87165.1 or AGI88365.1 or AGI88533.1. Included by getModelFromHomology
- Acetyl-CoA + ATP + Bicarbonate -> ADP + H+ + Malonyl-CoA + Phosphate in the cytoplasm. acetyl-CoA carboxylase (EC 6.4.1.2), encoded by (AGI89017.1 and AGI88645.1) or AGI90543.1 or (AGI89017.1 and AGI88645.1) or AGI90354.1 or AGI90543.1 or (AGI89017.1 and AGI88645.1) or AGI90354.1 or AGI90543.1. Included by getModelFromHomology
- acyl carrier protein + Acetyl-CoA <-> Acetyl-ACP + CoA in the cytoplasm. Acetyl-CoA ACP transacylase (EC 2.3.1.180), encoded by AGI90834.1 or AGI90834.1 or AGI86798.1 or AGI90834.1. Included by getModelFromHomology
- Acetyl-ACP + H+ + Malonyl-[acyl-carrier protein] -> acyl carrier protein + Acetoacetyl-ACP + CO2 in the cytoplasm. beta-ketoacyl-ACP synthase (EC 2.3.1.179), encoded by AGI90832.1 or AGI90832.1 or AGI90832.1. Included by getModelFromHomology
- 3-Oxooctanoyl-CoA + CoA -> Acetyl-CoA + Hexanoyl-CoA (n-C6:0CoA) in the cytoplasm. acetyl-CoA C-acyltransferase (hexanoyl-CoA) (r) (EC 2.3.1.16), encoded by AGI86621.1 or AGI86704.1 or AGI88533.1 or AGI87165.1 or AGI88533.1 or AGI86621.1 or AGI87827.1 or AGI88533.1 or AGI86621.1 or AGI87165.1 or AGI88365.1 or AGI88533.1. Included by getModelFromHomology
- 3-Oxodecanoyl-CoA + CoA -> Acetyl-CoA + Octanoyl-CoA (n-C8:0CoA) in the cytoplasm. acetyl-CoA C-acyltransferase (octanoyl-CoA) (r) (EC 2.3.1.16), encoded by AGI86621.1 or AGI86704.1 or AGI88533.1 or AGI87165.1 or AGI88533.1 or AGI86621.1 or AGI87827.1 or AGI88533.1 or AGI86621.1 or AGI87165.1 or AGI88365.1 or AGI88533.1. Included by getModelFromHomology
- 3-Oxododecanoyl-CoA + CoA -> Acetyl-CoA + Decanoyl-CoA (n-C10:0CoA) in the cytoplasm. acetyl-CoA C-acyltransferase (decanoyl-CoA) (r) (EC 2.3.1.16), encoded by AGI86621.1 or AGI86704.1 or AGI88533.1 or AGI87165.1 or AGI88533.1 or AGI86621.1 or AGI87827.1 or AGI88533.1 or AGI86621.1 or AGI87165.1 or AGI88365.1 or AGI88533.1. Included by getModelFromHomology
- 3-Oxotetradecanoyl-CoA + CoA -> Acetyl-CoA + Dodecanoyl-CoA (n-C12:0CoA) in the cytoplasm. acetyl-CoA C-acyltransferase (dodecanoyl-CoA) (r) (EC 2.3.1.16), encoded by AGI86621.1 or AGI86704.1 or AGI88533.1 or AGI87165.1 or AGI88533.1 or AGI86621.1 or AGI87827.1 or AGI88533.1 or AGI86621.1 or AGI87165.1 or AGI88365.1 or AGI88533.1. Included by getModelFromHomology
- 3-Oxohexadecanoyl-CoA + CoA -> Acetyl-CoA + Tetradecanoyl-CoA (n-C14:0CoA) in the cytoplasm. acetyl-CoA C-acyltransferase (tetradecanoyl-CoA) (r) (EC 2.3.1.16), encoded by AGI86621.1 or AGI86704.1 or AGI88533.1 or AGI87165.1 or AGI88533.1 or AGI86621.1 or AGI87827.1 or AGI88533.1 or AGI86621.1 or AGI87165.1 or AGI88365.1 or AGI88533.1. Included by getModelFromHomology
- FAD + Stearoyl-CoA (n-C18:0CoA) <-> FADH2 + trans-Octadec-2-enoyl-CoA in the cytoplasm. acyl-CoA dehydrogenase (octadecanoyl-CoA) (EC 1.3.99.3), encoded by AGI91450.1 or AGI86705.1 or AGI90546.1 or AGI86705.1 or AGI90546.1. Included by getModelFromHomology
- Octadecenoyl-CoA (n-C18:1CoA) <-> trans-Octadec-2-enoyl-CoA in the cytoplasm. 3-cis-2-trans-enoyl-CoA isomerase (EC 5.3.3.8), encoded by AGI86703.1. Included by getModelFromHomology
- (S)-3-Hydroxyoctadecanoyl-CoA <-> H2O + trans-Octadec-2-enoyl-CoA in the cytoplasm. 3-hydroxyacyl-CoA dehydratase (3-hydroxyoctadecanoyl-CoA) (EC 1.2.1.41), encoded by AGI86703.1 or AGI88643.1. Included by getModelFromHomology
- Tetradecenoyl-CoA (n-C14:1CoA) <-> trans-Tetradec-2-enoyl-CoA in the cytoplasm. 3-cis-2-trans-enoyl-CoA isomerase (EC 5.3.3.8), encoded by AGI86703.1. Included by getModelFromHomology
- FADH2 + trans-Tetradec-2-enoyl-CoA -> FAD + Tetradecanoyl-CoA (n-C14:0CoA) in the cytoplasm. acyl-CoA dehydrogenase (tetradecanoyl-CoA) (EC 1.3.8.7), encoded by AGI91450.1 or AGI86705.1 or AGI90546.1 or AGI86705.1 or AGI90546.1. Included by getModelFromHomology
- (S)-3-Hydroxytetradecanoyl-CoA <-> H2O + trans-Tetradec-2-enoyl-CoA in the cytoplasm. 3-hydroxyacyl-CoA dehydratase (3-hydroxytetradecanoyl-CoA) (EC 4.2.1.17), encoded by AGI86703.1 or AGI88643.1. Included by getModelFromHomology
- Hexadecenoyl-CoA (n-C16:1CoA) <-> trans-Hexadec-2-enoyl-CoA in the cytoplasm. 3-cis-2-trans-enoyl-CoA isomerase (EC 5.3.3.8), encoded by AGI86703.1. Included by getModelFromHomology
- FADH2 + trans-Hexadec-2-enoyl-CoA -> FAD + Palmitoyl-CoA (n-C16:0CoA) in the cytoplasm. acyl-CoA dehydrogenase (hexadecanoyl-CoA) (EC 1.3.8.7), encoded by AGI91450.1 or AGI86705.1 or AGI90546.1 or AGI86705.1 or AGI90546.1. Included by getModelFromHomology
- (S)-3-Hydroxyhexadecanoyl-CoA <-> H2O + trans-Hexadec-2-enoyl-CoA in the cytoplasm. 3-hydroxyacyl-CoA dehydratase (3-hydroxyhexadecanoyl-CoA) (EC 4.2.1.17), encoded by AGI86703.1 or AGI88643.1. Included by getModelFromHomology
- 3-Oxohexanoyl-CoA + H+ + NADH <-> (S)-3-Hydroxyhexanoyl-CoA + NAD+ in the cytoplasm. 3-hydroxyacyl-CoA dehydrogenase (3-oxohexanoyl-CoA) (EC 1.1.1.35), encoded by AGI86703.1 or AGI86856.1 or AGI87841.1 or AGI88535.1 or AGI91557.1. Included by getModelFromHomology
- (S)-3-Hydroxyhexanoyl-CoA <-> H2O + trans-Hex-2-enoyl-CoA in the cytoplasm. 3-hydroxyacyl-CoA dehydratase (3-hydroxyhexanoyl-CoA) (EC 4.2.1.17), encoded by AGI86703.1 or AGI88643.1. Included by getModelFromHomology
- FADH2 + trans-Hex-2-enoyl-CoA -> FAD + Hexanoyl-CoA (n-C6:0CoA) in the cytoplasm. acyl-CoA dehydrogenase (hexanoyl-CoA) (EC 1.3.8.7), encoded by AGI91450.1 or AGI86705.1 or AGI90546.1 or AGI86705.1 or AGI90546.1. Included by getModelFromHomology
- 3-Oxooctanoyl-CoA + H+ + NADH <-> (S)-3-Hydroxyoctanoyl-CoA + NAD+ in the cytoplasm. 3-hydroxyacyl-CoA dehydrogenase (3-oxooctanoyl-CoA) (EC 1.1.1.35), encoded by AGI86703.1 or AGI86856.1 or AGI87841.1 or AGI88535.1 or AGI91557.1. Included by getModelFromHomology
- (S)-3-Hydroxyoctanoyl-CoA <-> H2O + trans-Oct-2-enoyl-CoA in the cytoplasm. 3-hydroxyacyl-CoA dehydratase (3-hydroxyoctanoyl-CoA) (EC 4.2.1.17), encoded by AGI86703.1 or AGI88643.1. Included by getModelFromHomology
- FADH2 + trans-Oct-2-enoyl-CoA -> FAD + Octanoyl-CoA (n-C8:0CoA) in the cytoplasm. acyl-CoA dehydrogenase (octanoyl-CoA) (EC 1.3.8.7), encoded by AGI91450.1 or AGI86705.1 or AGI90546.1 or AGI86705.1 or AGI90546.1. Included by getModelFromHomology
- 3-Oxodecanoyl-CoA + H+ + NADH <-> (S)-3-Hydroxydecanoyl-CoA + NAD+ in the cytoplasm. 3-hydroxyacyl-CoA dehydrogenase (3-oxodecanoyl-CoA) (EC 1.1.1.35), encoded by AGI86703.1 or AGI86856.1 or AGI87841.1 or AGI88535.1 or AGI91557.1. Included by getModelFromHomology
- (S)-3-Hydroxydecanoyl-CoA <-> trans-Dec-2-enoyl-CoA + H2O in the cytoplasm. 3-hydroxyacyl-CoA dehydratase (3-hydroxydecanoyl-CoA) (EC 4.2.1.17), encoded by AGI86703.1 or AGI88643.1. Included by getModelFromHomology
- trans-Dec-2-enoyl-CoA + FADH2 -> Decanoyl-CoA (n-C10:0CoA) + FAD in the cytoplasm. acyl-CoA dehydrogenase (decanoyl-CoA) (EC 1.3.8.7), encoded by AGI91450.1 or AGI86705.1 or AGI90546.1 or AGI86705.1 or AGI90546.1. Included by getModelFromHomology
- 3-Oxododecanoyl-CoA + H+ + NADH <-> (S)-3-Hydroxydodecanoyl-CoA + NAD+ in the cytoplasm. 3-hydroxyacyl-CoA dehydrogenase (3-oxododecanoyl-CoA) (EC 1.1.1.35), encoded by AGI86703.1 or AGI86856.1 or AGI87841.1 or AGI88535.1 or AGI91557.1. Included by getModelFromHomology
- (S)-3-Hydroxydodecanoyl-CoA <-> trans-Dodec-2-enoyl-CoA + H2O in the cytoplasm. 3-hydroxyacyl-CoA dehydratase (3-hydroxydodecanoyl-CoA) (EC 4.2.1.17), encoded by AGI86703.1 or AGI88643.1. Included by getModelFromHomology
- trans-Dodec-2-enoyl-CoA + FADH2 -> Dodecanoyl-CoA (n-C12:0CoA) + FAD in the cytoplasm. acyl-CoA dehydrogenase (dodecanoyl-CoA) (EC 1.3.8.7), encoded by AGI91450.1 or AGI86705.1 or AGI90546.1 or AGI86705.1 or AGI90546.1. Included by getModelFromHomology
- 3-Oxotetradecanoyl-CoA + H+ + NADH <-> (S)-3-Hydroxytetradecanoyl-CoA + NAD+ in the cytoplasm. 3-hydroxyacyl-CoA dehydrogenase (3-oxotetradecanoyl-CoA) (EC 1.1.1.35), encoded by AGI86703.1 or AGI86856.1 or AGI87841.1 or AGI88535.1 or AGI91557.1. Included by getModelFromHomology
- 3-Oxohexadecanoyl-CoA + H+ + NADH <-> (S)-3-Hydroxyhexadecanoyl-CoA + NAD+ in the cytoplasm. 3-hydroxyacyl-CoA dehydrogenase (3-oxohexadecanoyl-CoA) (EC 1.1.1.35), encoded by AGI86703.1 or AGI86856.1 or AGI87841.1 or AGI88535.1 or AGI91557.1. Included by getModelFromHomology
- 3-Oxooctadecanoyl-CoA + H+ + NADH <-> (S)-3-Hydroxyoctadecanoyl-CoA + NAD+ in the cytoplasm. 3-hydroxyacyl-CoA dehydrogenase (3-oxooctadecanoyl-CoA) (EC 1.1.1.35), encoded by AGI86703.1 or AGI86856.1 or AGI87841.1 or AGI88535.1 or AGI91557.1. Included by getModelFromHomology
- H+ + Malonyl-[acyl-carrier protein] -> Acetyl-ACP + CO2 in the cytoplasm. Malonyl-ACP decarboxylase (EC 4.1.1.87), encoded by AGI90832.1. Included by getModelFromHomology

Subsystem: Membrane Lipid Metabolism